One subsystem of Lactobacillus rhamnosus GG (Tjmoutinho/Lactobacillus), a genome-scale metabolic model of Lacticaseibacillus rhamnosus GG: 14 reactions and 17 genes.
The model file names no subsystems; reactions are grouped by the subsystem or pathway that their identifiers have in BiGG, VMH, KEGG or MetaCyc, so a group may be only a fragment of its pathway.

1. L-ribulose-5-phosphate 4-epimerase, EC 5.1.3.4
   L-ribulose-5-phosphate ⇌ D-Xylulose5-phosphate  (cytosol)
   Genes: 568703_._9_._peg_._2583

2. ATP:D-xylulose 5-phosphotransferase, EC 2.7.1.17
   ATP + D-Lyxulose ⇌ ADP + H+ + D-Xylulose5-phosphate  (cytosol)
   Genes: 568703_._9_._peg_._2603

3. ATP:D-ribulose 5-phosphotransferase, EC 2.7.1.16, 2.7.1.47
   ATP + D-Ribulose ⇌ ADP + H+ + D-Ribulose5-phosphate  (cytosol)
   Genes: 568703_._9_._peg_._355

4. D-xylose aldose-ketose-isomerase, EC 5.3.1.5
   Xylose ⇌ D-Lyxulose  (cytosol)
   Genes: 568703_._9_._peg_._1018 or 568703_._9_._peg_._1066

5. UTP:alpha-D-glucose-1-phosphate uridylyltransferase, EC 2.7.7.9
   UTP + Glucose-1-phosphate ⇌ PPi + UDP-glucose  (cytosol)
   Genes: 568703_._9_._peg_._994

6. D-Galacturonate aldose-ketose-isomerase, EC 5.3.1.12
   D-Galacturonate ⇌ D-Tagaturonate  (cytosol)
   Genes: 568703_._9_._peg_._51 or 568703_._9_._peg_._52

7. ATP:L-xylulose 1-phosphotransferase, EC 2.7.1.5
   ATP + L-Lyxulose ⇌ ADP + H+ + L-Xylulose 1-phosphate  (cytosol)
   Genes: 568703_._9_._peg_._2545 or 568703_._9_._peg_._2550

8. L-xylulose 1-phosphate glycolaldehyde-lyase (glycerone-phosphate-forming), EC 4.1.2.19
   L-Xylulose 1-phosphate ⇌ Glycerone-phosphate + Glycolaldehyde  (cytosol)
   Genes: 568703_._9_._peg_._194

9. L-ribulose-5-phosphate 3-epimerase, EC 5.-.-.-, 5.1.3.1, 5.1.3.22
   L-ribulose-5-phosphate ⇌ L-Xylulose 5-phosphate  (cytosol)
   Genes: 568703_._9_._peg_._1746 or 568703_._9_._peg_._628

10. D-Mannonate:NAD+ 5-oxidoreductase, EC 1.1.1.57
   NAD + D-Mannonate ⇌ NADH + H+ + D-Fructuronate  (cytosol)
   Genes: 568703_._9_._peg_._54

11. D-glucuronate aldose-ketose-isomerase, EC 5.3.1.12
   Glucuronate ⇌ D-Fructuronate  (cytosol)
   Genes: 568703_._9_._peg_._51 or 568703_._9_._peg_._52

12. L-Arabitol:NADP+ 1-oxidoreductase, EC 1.1.1.21
   NADP + L-Lyxitol ⇌ NADPH + H+ + L-Arabinose  (cytosol)
   Genes: 568703_._9_._peg_._252

13. L-Arabinose aldose-ketose-isomerase, EC 5.3.1.4
   L-Arabinose ⇌ L-Ribulose  (cytosol)
   Genes: 568703_._9_._peg_._317

14. D-mannonate hydro-lyase, EC 4.2.1.8
   D-Mannonate → H2O + 2-keto-3-deoxygluconate  (cytosol)
   Genes: 568703_._9_._peg_._53

Genes: 568703_._9_._peg_._2603, 568703_._9_._peg_._2583, 568703_._9_._peg_._355, 568703_._9_._peg_._317, 568703_._9_._peg_._1018, 568703_._9_._peg_._1066, 568703_._9_._peg_._994, 568703_._9_._peg_._51, 568703_._9_._peg_._52, 568703_._9_._peg_._2545, 568703_._9_._peg_._2550, 568703_._9_._peg_._1746, 568703_._9_._peg_._628, 568703_._9_._peg_._54, 568703_._9_._peg_._252, 568703_._9_._peg_._53, 568703_._9_._peg_._194

Subsystem: Pentose and glucuronate interconversions